NCI_H226 (SysBioChalmers/EnzymeConstrained_humanModels): Beta oxidation of even-chain fatty acids (mitochondrial)
Organism: Homo sapiens
56 reactions and 12 genes.

1. Medium-Chain Acyl Coenzyme A Dehydrogenase (HMR_3107), EC 1.3.8.7, 1.3.8.8, 1.3.8.9, 1.3.99.-
   docosanoyl-CoA + FAD => (2E)-docosenoyl-CoA + FADH2  (mitochondria)
   Genes: ACADVL or ACADM or ACAD9

2. Enoyl Coenzyme A Hydratase (HMR_3108), EC 4.2.1.17
   (2E)-docosenoyl-CoA + H2O => 3-hydroxydocosanoyl-CoA  (mitochondria)
   Genes: HADHA and EHHADH and ECHS1

3. 3-Hydroxyacyl Coenzyme A Dehydrogenase (HMR_3109), EC 1.1.1.35, 1.1.1.211
   3-hydroxydocosanoyl-CoA + NAD+ => 3-oxodocosanoyl-CoA + H+ + NADH  (mitochondria)
   Genes: HSD17B10 and HADHA and HADH

4. Acetyl Coenzyme A C-Acyltransferase (HMR_3110), EC 2.3.1.16, 1.1.1.211
   3-oxodocosanoyl-CoA + CoA => acetyl-CoA + eicosanoyl-CoA  (mitochondria)
   Genes: HADHA and HADHB and ACAA2

5. Medium-Chain Acyl Coenzyme A Dehydrogenase (HMR_3111), EC 1.3.8.7, 1.3.8.8, 1.3.8.9, 1.3.99.-
   eicosanoyl-CoA + FAD => (2E)-eicosenoyl-CoA + FADH2  (mitochondria)
   Genes: ACADVL or ACADM or ACAD9

6. Enoyl Coenzyme A Hydratase (HMR_3112), EC 4.2.1.17
   (2E)-eicosenoyl-CoA + H2O => 3-hydroxyeicosanoyl-CoA  (mitochondria)
   Genes: HADHA and EHHADH and ECHS1

7. 3-Hydroxyacyl Coenzyme A Dehydrogenase (HMR_3113), EC 1.1.1.35, 1.1.1.211
   3-hydroxyeicosanoyl-CoA + NAD+ => 3-oxoeicosanoyl-CoA + H+ + NADH  (mitochondria)
   Genes: HSD17B10 and HADHA and HADH

8. Acetyl Coenzyme A C-Acyltransferase (HMR_3114), EC 2.3.1.16, 1.1.1.211
   3-oxoeicosanoyl-CoA + CoA => acetyl-CoA + stearoyl-CoA  (mitochondria)
   Genes: HADHA and HADHB and ACAA2

9. Medium-Chain Acyl Coenzyme A Dehydrogenase (HMR_3115), EC 1.3.8.7, 1.3.8.8, 1.3.8.9, 1.3.99.-
   FAD + stearoyl-CoA => (2E)-octadecenoyl-CoA + FADH2  (mitochondria)
   Genes: ACADVL or ACADM or ACAD9

10. Enoyl Coenzyme A Hydratase (HMR_3116), EC 4.2.1.17
   (2E)-octadecenoyl-CoA + H2O => 3-hydroxyoctadecanoyl-CoA  (mitochondria)
   Genes: HADHA and EHHADH and ECHS1

11. 3-Hydroxyacyl Coenzyme A Dehydrogenase (HMR_3117), EC 1.1.1.35, 1.1.1.211
   3-hydroxyoctadecanoyl-CoA + NAD+ => 3-oxooctadecanoyl-CoA + H+ + NADH  (mitochondria)
   Genes: HSD17B10 and HADHA and HADH

12. HMR_3118, EC 2.3.1.16, 1.1.1.211
   3-oxooctadecanoyl-CoA + CoA => acetyl-CoA + palmitoyl-CoA  (mitochondria)
   Genes: HADHA and HADHB and ACAA2

13. HMR_3121, EC 1.3.8.7, 1.3.8.8, 1.3.8.9, 1.3.99.-
   FAD + palmitoyl-CoA => (2E)-hexadecenoyl-CoA + FADH2  (mitochondria)
   Genes: ACADVL or ACADM or ACAD9
   Evidence: PMID 13295225, 1540149

14. HMR_3122, EC 4.2.1.17
   (2E)-hexadecenoyl-CoA + H2O => (S)-3-hydroxyhexadecanoyl-CoA  (mitochondria)
   Genes: HADHA and EHHADH and ECHS1
   Evidence: PMID 8012501, 8188243, 1550553

15. HMR_3123, EC 1.1.1.35, 1.1.1.211
   (S)-3-hydroxyhexadecanoyl-CoA + NAD+ => 3-oxopalmitoyl-CoA + H+ + NADH  (mitochondria)
   Genes: HSD17B10 and HADHA and HADH
   Evidence: PMID 10231530, 10329704, 1550553, 1651711, 7150615, 8188243, 8687463, 9553139

16. HMR_3125, EC 2.3.1.16, 1.1.1.211
   3-oxopalmitoyl-CoA + CoA => acetyl-CoA + myristoyl-CoA  (mitochondria)
   Genes: HADHA and HADHB and ACAA2
   Evidence: PMID 10706581, 1121274, 1679347, 3194209, 6378901, 8241273

17. Medium-Chain Acyl Coenzyme A Dehydrogenase (HMR_3128), EC 1.3.8.7, 1.3.8.8, 1.3.8.9, 1.3.99.-
   FAD + myristoyl-CoA => (2E)-tetradecenoyl-CoA + FADH2  (mitochondria)
   Genes: ACADVL or ACADM or ACAD9
   Evidence: PMID 13295225, 1540149

18. HMR_3130, EC 1.1.1.35, 1.1.1.211
   (S)-3-hydroxytetradecanoyl-CoA + NAD+ => 3-oxotetradecanoyl-CoA + H+ + NADH  (mitochondria)
   Genes: HSD17B10 and HADHA and HADH
   Evidence: PMID 10231530, 10329704, 1550553, 1651711, 7150615, 8188243, 8687463, 9553139

19. HMR_3132, EC 2.3.1.16, 1.1.1.211
   3-oxotetradecanoyl-CoA + CoA => acetyl-CoA + lauroyl-CoA  (mitochondria)
   Genes: HADHA and HADHB and ACAA2
   Evidence: PMID 1121274, 1679347, 3194209, 6378901, 8241273, 1550553

20. HMR_3135, EC 1.3.8.7, 1.3.8.8, 1.3.8.9, 1.3.99.-
   FAD + lauroyl-CoA => (2E)-dodecenoyl-CoA + FADH2  (mitochondria)
   Genes: ACADVL or ACADM or ACAD9
   Evidence: PMID 13295225, 1540149

21. HMR_3137, EC 1.1.1.35, 1.1.1.211
   (S)-3-hydroxydodecanoyl-CoA + NAD+ => 3-oxododecanoyl-CoA + H+ + NADH  (mitochondria)
   Genes: HSD17B10 and HADHA and HADH
   Evidence: PMID 10231530, 10329704, 1550553, 1651711, 7150615, 8188243, 8687463, 9553139

22. HMR_3139, EC 2.3.1.16, 1.1.1.211
   3-oxododecanoyl-CoA + CoA => acetyl-CoA + decanoyl-CoA  (mitochondria)
   Genes: HADHA and HADHB and ACAA2
   Evidence: PMID 1121274, 1679347, 3194209, 6378901, 8241273, 1550553

23. HMR_3142, EC 1.3.8.7, 1.3.99.-
   decanoyl-CoA + FAD => (2E)-decenoyl-CoA + FADH2  (mitochondria)
   Genes: ACADM or ACAD9
   Evidence: PMID 13295225, 3597357

24. HMR_3144, EC 1.1.1.35, 1.1.1.211
   (S)-hydroxydecanoyl-CoA + NAD+ => 3-oxodecanoyl-CoA + H+ + NADH  (mitochondria)
   Genes: HSD17B10 and HADHA and HADH
   Evidence: PMID 10231530, 10329704, 1550553, 1651711, 7150615, 8188243, 8687463, 9553139

25. HMR_3146, EC 2.3.1.16, 1.1.1.211
   3-oxodecanoyl-CoA + CoA => acetyl-CoA + octanoyl-CoA  (mitochondria)
   Genes: HADHA and HADHB and ACAA2
   Evidence: PMID 1121274, 1679347, 3194209, 6378901, 8241273, 1550553

26. Medium-Chain Acyl Coenzyme A Dehydrogenase (HMR_3149), EC 1.3.8.7, 1.3.99.-
   FAD + octanoyl-CoA => (2E)-octenoyl-CoA + FADH2  (mitochondria)
   Genes: ACADM or ACAD9
   Evidence: PMID 13295225, 3597357

27. HMR_3150, EC 4.2.1.17
   (2E)-octenoyl-CoA + H2O => (S)-hydroxyoctanoyl-CoA  (mitochondria)
   Genes: HADHA and EHHADH and ECHS1
   Evidence: PMID 8012501, 8188243, 13295248

28. HMR_3151, EC 1.1.1.35, 1.1.1.211
   (S)-hydroxyoctanoyl-CoA + NAD+ => 3-oxooctanoyl-CoA + H+ + NADH  (mitochondria)
   Genes: HSD17B10 and HADHA and HADH
   Evidence: PMID 10231530, 10329704, 1550553, 1651711, 7150615, 8188243, 8687463, 9553139

29. HMR_3153, EC 2.3.1.16, 1.1.1.211
   3-oxooctanoyl-CoA + CoA => acetyl-CoA + hexanoyl-CoA  (mitochondria)
   Genes: HADHA and HADHB and ACAA2
   Evidence: PMID 1121274, 1679347, 3194209, 6378901, 8241273, 1550553

30. HMR_3156, EC 1.3.8.5
   FAD + hexanoyl-CoA => (2E)-hexenoyl-CoA + FADH2  (mitochondria)
   Genes: ACADSB
   Evidence: PMID 13295225, 3597357

31. HMR_3157, EC 4.2.1.17
   (2E)-hexenoyl-CoA + H2O => (S)-hydroxyhexanoyl-CoA  (mitochondria)
   Genes: HADHA and EHHADH and ECHS1
   Evidence: PMID 8012501, 8188243

32. HMR_3158, EC 1.1.1.35, 1.1.1.211
   (S)-hydroxyhexanoyl-CoA + NAD+ => 3-oxohexanoyl-CoA + H+ + NADH  (mitochondria)
   Genes: HSD17B10 and HADHA and HADH
   Evidence: PMID 10231530, 10329704, 1550553, 1651711, 7150615, 8188243, 8687463, 9553139

33. HMR_3160, EC 2.3.1.16, 1.1.1.211
   3-oxohexanoyl-CoA + CoA => acetyl-CoA + butyryl-CoA  (mitochondria)
   Genes: HADHA and HADHB and ACAA2
   Evidence: PMID 10806397, 1121274, 1679347, 1735445, 1979337, 2048733, 3194209, 6378901, 8241273, 1550553

34. Enoyl Coenzyme A Hydratase (HMR_3398), EC 4.2.1.17, 1.1.1.35, 1.1.1.211, 1.3.8.7, 1.3.8.8, 1.3.8.9, 2.3.1.16
   (9E)-tetradecenoyl-CoA + 6 CoA + 5 FAD + 6 H2O + 6 NAD+ => 7 acetyl-CoA + 5 FADH2 + 6 H+ + 6 NADH  (mitochondria)
   Genes: ACAA1 or HSD17B10 or ACADVL or HADHA or ACADM or ECHS1 or HADHB or HADH or ACAA2 or ACAD9

35. Enoyl Coenzyme A Hydratase (HMR_3406), EC 4.2.1.17, 1.1.1.35, 1.1.1.211, 1.3.8.7, 1.3.8.8, 1.3.8.9, 2.3.1.16
   (13Z)-octadecenoyl-CoA + 8 CoA + 7 FAD + 8 H2O + 8 NAD+ => 9 acetyl-CoA + 7 FADH2 + 8 H+ + 8 NADH  (mitochondria)
   Genes: ACAA1 or HSD17B10 or ACADVL or HADHA or ACADM or ECHS1 or HADHB or HADH or ACAA2 or ACAD9

36. Enoyl Coenzyme A Hydratase (HMR_3407), EC 4.2.1.17, 1.1.1.35, 1.1.1.211, 1.3.8.7, 1.3.8.8, 1.3.8.9, 2.3.1.16
   (9E)-octadecenoyl-CoA + 8 CoA + 7 FAD + 8 H2O + 8 NAD+ => 9 acetyl-CoA + 7 FADH2 + 8 H+ + 8 NADH  (mitochondria)
   Genes: ACAA1 or HSD17B10 or ACADVL or HADHA or ACADM or ECHS1 or HADHB or HADH or ACAA2 or ACAD9

37. Enoyl Coenzyme A Hydratase (HMR_3408), EC 4.2.1.17, 1.1.1.35, 1.1.1.211, 1.3.8.7, 1.3.8.8, 1.3.8.9, 2.3.1.16
   (7Z)-octadecenoyl-CoA + 8 CoA + 7 FAD + 8 H2O + 8 NAD+ => 9 acetyl-CoA + 7 FADH2 + 8 H+ + 8 NADH  (mitochondria)
   Genes: ACAA1 or HSD17B10 or ACADVL or HADHA or ACADM or ECHS1 or HADHB or HADH or ACAA2 or ACAD9

38. Enoyl Coenzyme A Hydratase (HMR_3409), EC 4.2.1.17, 1.1.1.35, 1.1.1.211, 1.3.8.7, 1.3.8.8, 1.3.8.9, 2.3.1.16
   (6Z,9Z)-octadecadienoyl-CoA + 8 CoA + 6 FAD + 8 H2O + 8 NAD+ => 9 acetyl-CoA + 6 FADH2 + 8 H+ + 8 NADH  (mitochondria)
   Genes: ACAA1 or HSD17B10 or ACADVL or HADHA or ACADM or ECHS1 or HADHB or HADH or ACAA2 or ACAD9

39. Enoyl Coenzyme A Hydratase (HMR_3411), EC 4.2.1.17, 1.1.1.35, 1.1.1.211, 1.3.8.7, 1.3.8.8, 1.3.8.9, 2.3.1.16
   9-eicosenoyl-CoA + 9 CoA + 8 FAD + 9 H2O + 9 NAD+ => 10 acetyl-CoA + 8 FADH2 + 9 H+ + 9 NADH  (mitochondria)
   Genes: ACAA1 or HSD17B10 or ACADVL or HADHA or ACADM or ECHS1 or HADHB or HADH or ACAA2 or ACAD9

40. Enoyl Coenzyme A Hydratase (HMR_3413), EC 4.2.1.17, 1.1.1.35, 1.1.1.211, 1.3.8.7, 1.3.8.8, 1.3.8.9, 2.3.1.16
   (8Z,11Z)-eicosadienoyl-CoA + 9 CoA + 7 FAD + 9 H2O + 9 NAD+ => 10 acetyl-CoA + 7 FADH2 + 9 H+ + 9 NADH  (mitochondria)
   Genes: ACAA1 or HSD17B10 or ACADVL or HADHA or ACADM or ECHS1 or HADHB or HADH or ACAA2 or ACAD9

41. Enoyl Coenzyme A Hydratase (HMR_3414), EC 4.2.1.17, 1.1.1.35, 1.1.1.211, 1.3.8.7, 1.3.8.8, 1.3.8.9, 2.3.1.16
   (5Z,8Z,11Z)-eicosatrienoyl-CoA + 9 CoA + 6 FAD + 9 H2O + 9 NAD+ => 10 acetyl-CoA + 6 FADH2 + 9 H+ + 9 NADH  (mitochondria)
   Genes: ACAA1 or HSD17B10 or ACADVL or HADHA or ACADM or ECHS1 or HADHB or HADH or ACAA2 or ACAD9

42. Enoyl Coenzyme A Hydratase (HMR_3416), EC 4.2.1.17, 1.1.1.35, 1.1.1.211, 1.3.8.7, 1.3.8.8, 1.3.8.9, 2.3.1.16
   (11Z)-docosenoyl-CoA + 10 CoA + 9 FAD + 10 H2O + 10 NAD+ => 11 acetyl-CoA + 9 FADH2 + 10 H+ + 10 NADH  (mitochondria)
   Genes: ACAA1 or HSD17B10 or ACADVL or HADHA or ACADM or ECHS1 or HADHB or HADH or ACAA2 or ACAD9

43. Enoyl Coenzyme A Hydratase (HMR_3421), EC 4.2.1.17, 1.1.1.35, 1.1.1.211, 1.3.8.7, 1.3.8.8, 1.3.8.9, 2.3.1.16
   (7Z,10Z,13Z,16Z)-docosatetraenoyl-CoA + 10 CoA + 6 FAD + 10 H2O + 10 NAD+ => 11 acetyl-CoA + 6 FADH2 + 10 H+ + 10 NADH  (mitochondria)
   Genes: ACAA1 or HSD17B10 or ACADVL or HADHA or ACADM or ECHS1 or HADHB or HADH or ACAA2 or ACAD9

44. Enoyl Coenzyme A Hydratase (HMR_3422), EC 4.2.1.17, 1.1.1.35, 1.1.1.211, 1.3.8.7, 1.3.8.8, 1.3.8.9, 2.3.1.16
   (4Z,7Z,10Z,13Z,16Z)-docosapentaenoyl-CoA + 10 CoA + 5 FAD + 10 H2O + 10 NAD+ => 11 acetyl-CoA + 5 FADH2 + 10 H+ + 10 NADH  (mitochondria)
   Genes: ACAA1 or HSD17B10 or ACADVL or HADHA or ACADM or ECHS1 or HADHB or HADH or ACAA2 or ACAD9

45. Enoyl Coenzyme A Hydratase (HMR_3423), EC 4.2.1.17, 1.1.1.35, 1.1.1.211, 1.3.8.7, 1.3.8.8, 1.3.8.9, 2.3.1.16
   (11Z,14Z)-eicosadienoyl-CoA + 9 CoA + 7 FAD + 9 H2O + 9 NAD+ => 10 acetyl-CoA + 7 FADH2 + 9 H+ + 9 NADH  (mitochondria)
   Genes: ACAA1 or HSD17B10 or ACADVL or HADHA or ACADM or ECHS1 or HADHB or HADH or ACAA2 or ACAD9

46. Enoyl Coenzyme A Hydratase (HMR_3424), EC 4.2.1.17, 1.1.1.35, 1.1.1.211, 1.3.8.7, 1.3.8.8, 1.3.8.9, 2.3.1.16
   (13Z,16Z)-docosadienoyl-CoA + 10 CoA + 8 FAD + 10 H2O + 10 NAD+ => 11 acetyl-CoA + 8 FADH2 + 10 H+ + 10 NADH  (mitochondria)
   Genes: ACAA1 or HSD17B10 or ACADVL or HADHA or ACADM or ECHS1 or HADHB or HADH or ACAA2 or ACAD9

47. Enoyl Coenzyme A Hydratase (HMR_3425), EC 4.2.1.17, 1.1.1.35, 1.1.1.211, 1.3.8.7, 1.3.8.8, 1.3.8.9, 2.3.1.16
   10,13,16-docosatrienoyl-CoA + 10 CoA + 7 FAD + 10 H2O + 10 NAD+ => 11 acetyl-CoA + 7 FADH2 + 10 H+ + 10 NADH  (mitochondria)
   Genes: ACAA1 or HSD17B10 or ACADVL or HADHA or ACADM or ECHS1 or HADHB or HADH or ACAA2 or ACAD9

48. Enoyl Coenzyme A Hydratase (HMR_3426), EC 4.2.1.17, 1.1.1.35, 1.1.1.211, 1.3.8.7, 1.3.8.8, 1.3.8.9, 2.3.1.16
   8 CoA + 5 FAD + 8 H2O + linolenoyl-CoA + 8 NAD+ => 9 acetyl-CoA + 5 FADH2 + 8 H+ + 8 NADH  (mitochondria)
   Genes: ACAA1 or HSD17B10 or ACADVL or HADHA or ACADM or ECHS1 or HADHB or HADH or ACAA2 or ACAD9

49. Enoyl Coenzyme A Hydratase (HMR_9719), EC 4.2.1.17, 1.1.1.35, 1.1.1.211, 1.3.8.7, 1.3.8.8, 1.3.8.9, 2.3.1.16
   (6Z,9Z,12Z,15Z)-octadecatetraenoyl-CoA + 8 CoA + 4 FAD + 8 H2O + 8 NAD+ => 9 acetyl-CoA + 4 FADH2 + 8 H+ + 8 NADH  (mitochondria)
   Genes: ACAA1 or HSD17B10 or ACADVL or HADHA or ACADM or ECHS1 or HADHB or HADH or ACAA2 or ACAD9

50. Enoyl Coenzyme A Hydratase (HMR_3427), EC 4.2.1.17, 1.1.1.35, 1.1.1.211, 1.3.8.7, 1.3.8.8, 1.3.8.9, 2.3.1.16
   (8Z,11Z,14Z,17Z)-eicosatetraenoyl-CoA + 9 CoA + 5 FAD + 9 H2O + 9 NAD+ => 10 acetyl-CoA + 5 FADH2 + 9 H+ + 9 NADH  (mitochondria)
   Genes: ACAA1 or HSD17B10 or ACADVL or HADHA or ACADM or ECHS1 or HADHB or HADH or ACAA2 or ACAD9

51. Enoyl Coenzyme A Hydratase (HMR_3428), EC 4.2.1.17, 1.1.1.35, 1.1.1.211, 1.3.8.7, 1.3.8.8, 1.3.8.9, 2.3.1.16
   (5Z,8Z,11Z,14Z,17Z)-eicosapentaenoyl-CoA + 9 CoA + 4 FAD + 9 H2O + 9 NAD+ => 10 acetyl-CoA + 4 FADH2 + 9 H+ + 9 NADH  (mitochondria)
   Genes: ACAA1 or HSD17B10 or ACADVL or HADHA or ACADM or ECHS1 or HADHB or HADH or ACAA2 or ACAD9

52. Enoyl Coenzyme A Hydratase (HMR_3429), EC 4.2.1.17, 1.1.1.35, 1.1.1.211, 1.3.8.7, 1.3.8.8, 1.3.8.9, 2.3.1.16
   (7Z,10Z,13Z,16Z,19Z)-docosapentaenoyl-CoA + 10 CoA + 5 FAD + 10 H2O + 10 NAD+ => 11 acetyl-CoA + 5 FADH2 + 10 H+ + 10 NADH  (mitochondria)
   Genes: ACAA1 or HSD17B10 or ACADVL or HADHA or ACADM or ECHS1 or HADHB or HADH or ACAA2 or ACAD9

53. HMR_3430, EC 4.2.1.17, 1.1.1.35, 1.1.1.211, 1.3.8.7, 1.3.8.8, 1.3.8.9, 2.3.1.16
   (4Z,7Z,10Z,13Z,16Z,19Z)-docosahexaenoyl-CoA + 10 CoA + 4 FAD + 10 H2O + 10 NAD+ => 11 acetyl-CoA + 4 FADH2 + 10 H+ + 10 NADH  (mitochondria)
   Genes: ACAA1 or HSD17B10 or ACADVL or HADHA or ACADM or ECHS1 or HADHB or HADH or ACAA2 or ACAD9

54. Enoyl Coenzyme A Hydratase (HMR_3431), EC 4.2.1.17, 1.1.1.35, 1.1.1.211, 1.3.8.7, 1.3.8.8, 1.3.8.9, 2.3.1.16
   (11Z,14Z,17Z)-eicosatrienoyl-CoA + 9 CoA + 6 FAD + 9 H2O + 9 NAD+ => 10 acetyl-CoA + 6 FADH2 + 9 H+ + 9 NADH  (mitochondria)
   Genes: ACAA1 or HSD17B10 or ACADVL or HADHA or ACADM or ECHS1 or HADHB or HADH or ACAA2 or ACAD9

55. Enoyl Coenzyme A Hydratase (HMR_3432), EC 4.2.1.17, 1.1.1.35, 1.1.1.211, 1.3.8.7, 1.3.8.8, 1.3.8.9, 2.3.1.16
   13,16,19-docosatrienoyl-CoA + 10 CoA + 7 FAD + 10 H2O + 10 NAD+ => 11 acetyl-CoA + 7 FADH2 + 10 H+ + 10 NADH  (mitochondria)
   Genes: ACAA1 or HSD17B10 or ACADVL or HADHA or ACADM or ECHS1 or HADHB or HADH or ACAA2 or ACAD9

56. Enoyl Coenzyme A Hydratase (HMR_3433), EC 4.2.1.17, 1.1.1.35, 1.1.1.211, 1.3.8.7, 1.3.8.8, 1.3.8.9, 2.3.1.16
   10,13,16,19-docosatetraenoyl-CoA + 10 CoA + 6 FAD + 10 H2O + 10 NAD+ => 11 acetyl-CoA + 6 FADH2 + 10 H+ + 10 NADH  (mitochondria)
   Genes: ACAA1 or HSD17B10 or ACADVL or HADHA or ACADM or ECHS1 or HADHB or HADH or ACAA2 or ACAD9

Genes: ACADVL, ACADM, ACAD9, HADHA, EHHADH, ECHS1, HSD17B10, HADH, HADHB, ACAA2, ACADSB, ACAA1